Metabolic pathways - Burkholderia sp. KJ006 (part 9 of 10)
KEGG pathway buk01100
Organism: Burkholderia sp. KJ006 (Prokaryotes > Bacteria > Betaproteobacteria > Burkholderia)
Derived from the reference map by orthology, which does not show that the pathway is active here.

Further reactions
* Indole <=> L-Tryptophan. L-Serine + Indole <=> L-Tryptophan + H2O (R00674, EC 4.2.1.20). Catalysed by tryptophan synthase alpha chain: MYA_4695; tryptophan synthase beta chain: MYA_4697.
* 3-Dehydroshikimate <=> Shikimate. Shikimate + NAD+ <=> 3-Dehydroshikimate + NADH + H+ (R06847, EC 1.1.1.24). Catalysed by quinate/shikimate dehydrogenase (NAD+): MYA_3179.
* Pyridoxal phosphate <=> Pyridoxamine phosphate. Pyridoxamine phosphate + H2O + Oxygen <=> Pyridoxal phosphate + Ammonia + Hydrogen peroxide (R00277, EC 1.4.3.5). Catalysed by pyridoxamine 5'-phosphate oxidase: MYA_2334, MYA_3702.
* Pyridoxamine phosphate <=> Pyridoxamine. ATP + Pyridoxamine <=> ADP + Pyridoxamine phosphate (R02493, EC 2.7.1.35). Catalysed by pyridoxine kinase: MYA_1065.
* D-Glucono-1,5-lactone <=> D-Glucose. D-Glucose + Quinone <=> D-Glucono-1,5-lactone + Hydroquinone (R00305, EC 1.1.5.9). Catalysed by glucose dehydrogenase: MYA_4130.
* D-Gluconic acid <=> 6-Phospho-D-gluconate. ATP + D-Gluconic acid <=> ADP + 6-Phospho-D-gluconate (R01737, EC 2.7.1.12). Catalysed by gluconokinase: MYA_0574.
* O-Phospho-L-serine <=> S-Sulfo-L-cysteine. O-Phospho-L-serine + Thiosulfate <=> S-Sulfo-L-cysteine + Orthophosphate (R12092, EC 2.8.5.1). Catalysed by S-sulfo-L-cysteine synthase (3-phospho-L-serine-dependent): MYA_4746.
* Thymine <=> Thymidine. Thymidine + Orthophosphate <=> Thymine + 2-Deoxy-D-ribose 1-phosphate (R01570, EC 2.4.2.2). Catalysed by purine/pyrimidine-nucleoside phosphorylase: MYA_4137.
* dTTP <=> dTMP. dTTP + H2O <=> dTMP + Diphosphate (R11323, EC 3.6.1.-). Catalysed by nucleoside triphosphate pyrophosphatase: MYA_2094.
* Thymidine <=> dTMP. dTMP + H2O <=> Thymidine + Orthophosphate (R01569, EC 3.1.3.5). Catalysed by 5'/3'-nucleotidase: MYA_1614.
* 7,8-Diaminononanoate <=> 8-Amino-7-(carboxyamino)nonanoate. 7,8-Diaminononanoate + CO2 <=> 8-Amino-7-(carboxyamino)nonanoate (R12933, EC 6.3.3.3). Catalysed by dethiobiotin synthetase: MYA_2694.
* 3-Hydroxypimeloyl-CoA <=> 3-Oxopimeloyl-CoA. 3-Hydroxypimeloyl-CoA + NAD+ <=> 3-Oxopimeloyl-CoA + NADH + H+ (R05305, EC 1.1.1.35). Catalysed by 3-hydroxyacyl-CoA dehydrogenase: MYA_1706, MYA_2477, MYA_2637.
* 3-Oxopimeloyl-CoA <=> Glutaryl-CoA. 3-Oxopimeloyl-CoA + CoA <=> Glutaryl-CoA + Acetyl-CoA (R05586, EC 2.3.1.16). Catalysed by acetyl-CoA acyltransferase: MYA_2476.
* Biotin <=> Biotinyl-5'-AMP. ATP + Biotin <=> Diphosphate + Biotinyl-5'-AMP (R01074, EC 6.3.4.15). Catalysed by BirA family transcriptional regulator, biotin operon repressor / biotin---[acetyl-CoA-carboxylase] ligase: MYA_2663.
* Biotinyl-5'-AMP <=> Holo-[carboxylase]. Biotinyl-5'-AMP + Apo-[carboxylase] <=> AMP + Holo-[carboxylase] (R05145, EC 6.3.4.15). Catalysed by BirA family transcriptional regulator, biotin operon repressor / biotin---[acetyl-CoA-carboxylase] ligase: MYA_2663.
* (S)-Allantoin <=> (R)(-)-Allantoin (R03925, EC 5.1.99.3). Catalysed by allantoin racemase: MYA_1765.
* (S)-Ureidoglycine <=> (S)-Ureidoglycolate. (S)-Ureidoglycine + H2O <=> (S)-Ureidoglycolate + Ammonia (R05554, EC 3.5.3.26). Catalysed by (S)-ureidoglycine aminohydrolase: MYA_3265.
* (S)-Ureidoglycolate <=> Urea. (S)-Ureidoglycolate <=> Glyoxylate + Urea (R00776, EC 4.3.2.3). Catalysed by ureidoglycolate lyase: MYA_0557, MYA_1761.
* Urea <=> Urea-1-carboxylate. ATP + Urea + HCO3- <=> ADP + Orthophosphate + Urea-1-carboxylate (R00774, EC 6.3.4.6). Catalysed by urea/guanidine carboxylase: MYA_3512, MYA_5126.
* Urea-1-carboxylate <=> CO2. Urea-1-carboxylate + H2O <=> 2 CO2 + 2 Ammonia (R00005, EC 3.5.1.54). Catalysed by allophanate hydrolase: MYA_5127.
* Urea <=> HCO3-. Urea + 2 H2O <=> HCO3- + 2 Ammonia (R13420, EC 3.5.1.5). Catalysed by urease subunit alpha: MYA_0796; urease subunit beta: MYA_0797; urease subunit gamma: MYA_0798.
* HCO3- <=> CO2. HCO3- + H+ <=> CO2 + H2O (R10092, EC 4.2.1.1). Catalysed by carbonic anhydrase: MYA_2049, MYA_2687, MYA_5398, MYA_5410, MYA_5424.
* alpha-Maltose 1-phosphate <=> Amylose. alpha-Maltose 1-phosphate + Amylose(n) <=> Orthophosphate + Amylose(n+2) (R09994, EC 2.4.99.16). Catalysed by starch synthase (maltosyl-transferring): MYA_5327.
* Starch <=> Dextrin. Starch <=> Dextrin + Maltose (R02112, EC 3.2.1.1). Catalysed by maltose alpha-D-glucosyltransferase / alpha-amylase: MYA_5326.
* Maltodextrin <=> Maltose. Maltodextrin + H2O <=> Maltose (R11262, EC 3.2.1.1). Catalysed by maltose alpha-D-glucosyltransferase / alpha-amylase: MYA_5326.
* Maltose <=> alpha,alpha-Trehalose (R01557, EC 5.4.99.16). Catalysed by maltose alpha-D-glucosyltransferase / alpha-amylase: MYA_5326.
* Maltose <=> D-Glucose. Amylose + n D-Glucose <=> n Maltose (R05196, EC 2.4.1.25). Catalysed by 4-alpha-glucanotransferase: MYA_5322.
* Tetrahydrobiopterin <=> 4a-Hydroxytetrahydrobiopterin. L-Phenylalanine + Tetrahydrobiopterin + Oxygen <=> L-Tyrosine + 4a-Hydroxytetrahydrobiopterin (R07211, EC 1.14.16.1). Catalysed by phenylalanine-4-hydroxylase: MYA_0073.
* 4a-Hydroxytetrahydrobiopterin <=> Dihydrobiopterin. 4a-Hydroxytetrahydrobiopterin <=> Dihydrobiopterin + H2O (R04734, EC 4.2.1.96). Catalysed by 4a-hydroxytetrahydrobiopterin dehydratase: MYA_0072.
* Tetrahydrobiopterin <=> 7,8-Dihydrobiopterin. Tetrahydrobiopterin + NADP+ <=> 7,8-Dihydrobiopterin + NADPH + H+ (R11765, EC 1.5.1.3). Catalysed by dihydrofolate reductase: MYA_0974.
* O-Acetyl-L-serine <=> S-Sulfo-L-cysteine. O-Acetyl-L-serine + Thiosulfate <=> S-Sulfo-L-cysteine + Acetate (R03132, EC 2.5.1.144). Catalysed by S-sulfo-L-cysteine synthase (O-acetyl-L-serine-dependent): MYA_0947.
* Naringenin <=> Naringenin 7-O-beta-D-glucoside. Naringenin 7-O-beta-D-glucoside + H2O <=> Naringenin + beta-D-Glucose (R13081, EC 3.2.1.21). Catalysed by beta-glucosidase: MYA_4458.
* (S)-4-Hydroxymandelonitrile <=> Dhurrin. Dhurrin + H2O <=> (S)-4-Hydroxymandelonitrile + beta-D-Glucose (R10035, EC 3.2.1.21). Catalysed by beta-glucosidase: MYA_4458.
* Reduced FMN <=> FMN. Reduced FMN + NADP+ <=> FMN + NADPH + H+ (R05706, EC 1.5.1.38). Catalysed by FMN reductase: MYA_3101, MYA_4288, MYA_5559.
* Reduced FMN <=> Dimethylbenzimidazole. Reduced FMN + Oxygen <=> Dimethylbenzimidazole + D-Erythrose 4-phosphate + H2O (R09083, EC 1.13.11.79). Catalysed by 5,6-dimethylbenzimidazole synthase: MYA_0715.
* Reduced FMN <=> Prenylated FMNH2. Dimethylallyl phosphate + Reduced FMN <=> Prenylated FMNH2 + Orthophosphate (R11225, EC 2.5.1.129). Catalysed by flavin prenyltransferase: MYA_0422.
* 2-Hydroxyhepta-2,4-dienedioate <=> 2,4-Dihydroxyhept-2-enedioate. 2-Hydroxyhepta-2,4-dienedioate + H2O <=> 2,4-Dihydroxyhept-2-enedioate (R06897, EC 4.2.1.-). Catalysed by 2-oxo-hept-3-ene-1,7-dioate hydratase: MYA_4416.
* 2-Oxohept-3-enedioate <=> 2,4-Dihydroxyhept-2-enedioate. 2-Oxohept-3-enedioate + H2O <=> 2,4-Dihydroxyhept-2-enedioate (R04132, EC 4.2.1.-). Catalysed by 2-oxo-hept-3-ene-1,7-dioate hydratase: MYA_4416.
* Formaldehyde <=> Formate. Formaldehyde + NAD+ + H2O <=> Formate + NADH + H+ (R00604, EC 1.2.1.46). Catalysed by glutathione-independent formaldehyde dehydrogenase: MYA_3051.
* S-(Hydroxymethyl)glutathione <=> S-Formylglutathione. S-(Hydroxymethyl)glutathione + NAD+ <=> S-Formylglutathione + NADH + H+ (R06983, EC 1.1.1.284). Catalysed by S-(hydroxymethyl)glutathione dehydrogenase / alcohol dehydrogenase: MYA_5857.
* S-Formylglutathione <=> Formate. S-Formylglutathione + H2O <=> Formate + Glutathione (R00527, EC 3.1.2.12). Catalysed by S-formylglutathione hydrolase: MYA_2364.
* D-Galacturonate <=> D-Galactaro-1,5-lactone. D-Galacturonate + NAD+ <=> D-Galactaro-1,5-lactone + NADH + H+ (R10841, EC 1.1.1.203). Catalysed by uronate dehydrogenase: MYA_3657.
* Molybdoenzyme molybdenum cofactor <=> Guanylyl molybdenum cofactor. Molybdoenzyme molybdenum cofactor + GTP <=> Guanylyl molybdenum cofactor + Diphosphate (R11581, EC 2.7.7.77). Catalysed by molybdenum cofactor guanylyltransferase: MYA_1001.
* Molybdoenzyme molybdenum cofactor <=> Cytidylyl molybdenum cofactor. Molybdoenzyme molybdenum cofactor + CTP <=> Cytidylyl molybdenum cofactor + Diphosphate (R11582, EC 2.7.7.76). Catalysed by molybdenum cofactor cytidylyltransferase: MYA_4926.
* 5-Oxoproline <=> L-Glutamate. ATP + 5-Oxoproline + 2 H2O <=> ADP + Orthophosphate + L-Glutamate (R00251, EC 3.5.2.9). Catalysed by 5-oxoprolinase (ATP-hydrolysing): MYA_3718; 5-oxoprolinase (ATP-hydrolysing) subunit A: MYA_2795, MYA_3515; 5-oxoprolinase (ATP-hydrolysing) subunit B: MYA_2793; 5-oxoprolinase (ATP-hydrolysing) subunit C: MYA_2794.
* Propanoate <=> Propanoyl-CoA. ATP + Propanoate + CoA <=> AMP + Diphosphate + Propanoyl-CoA (R00925, EC 6.2.1.1). Catalysed by acetyl-CoA synthetase: MYA_1983, MYA_2950, MYA_5107, MYA_5963.
* Propanoate <=> Propanoyl phosphate. ATP + Propanoate <=> ADP + Propanoyl phosphate (R01353, EC 2.7.2.1). Catalysed by acetate kinase: MYA_4978, MYA_5691.
* D-Tagatose 6-phosphate <=> D-Tagatose 1,6-bisphosphate. D-Tagatose 6-phosphate + ATP <=> D-Tagatose 1,6-bisphosphate + ADP (R03236, EC 2.7.1.11). Catalysed by 6-phosphofructokinase 2: MYA_5666.
* D-Tagatose 1,6-bisphosphate <=> D-Glyceraldehyde 3-phosphate. D-Tagatose 1,6-bisphosphate <=> Glycerone phosphate + D-Glyceraldehyde 3-phosphate (R01069, EC 4.1.2.40). Catalysed by D-tagatose-1,6-bisphosphate aldolase subunit GatZ/KbaZ: MYA_2357.
* D-Tagatose 6-phosphate <=> D-Tagatose 1,6-bisphosphate. CTP + D-Tagatose 6-phosphate <=> CDP + D-Tagatose 1,6-bisphosphate (R03237, EC 2.7.1.11). Catalysed by 6-phosphofructokinase 2: MYA_5666.
* D-Tagatose 6-phosphate <=> D-Tagatose 1,6-bisphosphate. UTP + D-Tagatose 6-phosphate <=> UDP + D-Tagatose 1,6-bisphosphate (R03238, EC 2.7.1.11). Catalysed by 6-phosphofructokinase 2: MYA_5666.
* D-Tagatose 6-phosphate <=> D-Tagatose 1,6-bisphosphate. ITP + D-Tagatose 6-phosphate <=> IDP + D-Tagatose 1,6-bisphosphate (R03239, EC 2.7.1.11). Catalysed by 6-phosphofructokinase 2: MYA_5666.
* myo-Inositol 4-phosphate <=> myo-Inositol. myo-Inositol 4-phosphate + H2O <=> myo-Inositol + Orthophosphate (R01186, EC 3.1.3.25). Catalysed by myo-inositol-1(or 4)-monophosphatase: MYA_1869.
* 4-Aminobutyraldehyde <=> 4-Aminobutanoate. 4-Aminobutyraldehyde + NADP+ + H2O <=> 4-Aminobutanoate + NADPH + H+ (R01986, EC 1.2.1.3). Catalysed by aldehyde dehydrogenase (NAD+): MYA_1560, MYA_2191, MYA_5807, MYA_5986.
* 4-Aminobutyraldehyde <=> 4-Aminobutanoate. 4-Aminobutyraldehyde + NAD+ + H2O <=> 4-Aminobutanoate + NADH + H+ (R02549, EC 1.2.1.3). Catalysed by aldehyde dehydrogenase (NAD+): MYA_1560, MYA_2191, MYA_5807, MYA_5986.
* Putrescine <=> N-Acetylputrescine. Acetyl-CoA + Putrescine <=> CoA + N-Acetylputrescine (R01154, EC 2.3.1.57). Catalysed by diamine N-acetyltransferase: MYA_2917.
* Putrescine <=> 4-Aminobutyraldehyde. Putrescine + Pyruvate <=> 4-Aminobutyraldehyde + L-Alanine (R08714, EC 2.6.1.113). Catalysed by putrescine---pyruvate transaminase: MYA_2748.
* 5-Hydroxy-N-formylkynurenine <=> 5-Hydroxykynurenine. 5-Hydroxy-N-formylkynurenine + H2O <=> 5-Hydroxykynurenine + Formate (R04911, EC 3.5.1.9). Catalysed by arylformamidase: MYA_2343.
* 3,4-Dihydroxymandelaldehyde <=> 3,4-Dihydroxyphenylethyleneglycol. 3,4-Dihydroxyphenylethyleneglycol + NAD+ <=> 3,4-Dihydroxymandelaldehyde + NADH + H+ (R04880, EC 1.1.1.1). Catalysed by alcohol dehydrogenase: MYA_1563; S-(hydroxymethyl)glutathione dehydrogenase / alcohol dehydrogenase: MYA_5857; alcohol dehydrogenase, propanol-preferring: MYA_4222, MYA_5698.
* Creatinine <=> Creatine. Creatinine + H2O <=> Creatine (R01884, EC 3.5.2.10). Catalysed by creatinine amidohydrolase: MYA_5030.
* Creatinine <=> N-Methylhydantoin. Creatinine + H2O <=> N-Methylhydantoin + Ammonia (R02922, EC 3.5.4.21). Catalysed by cytosine/creatinine deaminase: MYA_4343.
* L-Glutamate 5-semialdehyde <=> L-Glutamate. L-Glutamate 5-semialdehyde + NAD+ + H2O <=> L-Glutamate + NADH + H+ (R00245, EC 1.2.1.88). Catalysed by RHH-type transcriptional regulator, proline utilization regulon repressor / proline dehydrogenase / delta 1-pyrroline-5-carboxylate dehydrogenase: MYA_0110.
* Galactitol <=> D-Tagatose. Galactitol + NAD+ <=> D-Tagatose + NADH + H+ (R02928, EC 1.1.1.16). Catalysed by galactitol 2-dehydrogenase / sorbitol dehydrogenase: MYA_2359.
* sn-Glycerol 3-phosphate <=> Glycerone phosphate. sn-Glycerol 3-phosphate + NAD+ <=> Glycerone phosphate + NADH + H+ (R00842, EC 1.1.1.94). Catalysed by glycerol-3-phosphate dehydrogenase (NAD(P)+): MYA_2612.
* sn-Glycerol 3-phosphate <=> Glycerone phosphate. sn-Glycerol 3-phosphate + NADP+ <=> Glycerone phosphate + NADPH + H+ (R00844, EC 1.1.1.94). Catalysed by glycerol-3-phosphate dehydrogenase (NAD(P)+): MYA_2612.
* sn-Glycerol 3-phosphate <=> Glycerol. ATP + Glycerol <=> ADP + sn-Glycerol 3-phosphate (R00847, EC 2.7.1.30). Catalysed by glycerol kinase: MYA_2441.
* sn-Glycerol 3-phosphate <=> Glycerone phosphate. sn-Glycerol 3-phosphate + FAD <=> Glycerone phosphate + FADH2 (R00848, EC 1.1.5.3). Catalysed by glycerol-3-phosphate dehydrogenase: MYA_2440.
* sn-Glycerol 3-phosphate <=> 1-Acyl-sn-glycerol 3-phosphate. Acyl phosphate + sn-Glycerol 3-phosphate <=> 1-Acyl-sn-glycerol 3-phosphate + Orthophosphate (R12241, EC 2.3.1.275). Catalysed by acyl phosphate:glycerol-3-phosphate acyltransferase: MYA_2321.
* 1,2-Diacyl-sn-glycerol <=> Phosphatidate. ATP + 1,2-Diacyl-sn-glycerol <=> ADP + Phosphatidate (R02240, EC 2.7.1.107). Catalysed by diacylglycerol kinase (ATP): MYA_2063.
* N-Acetyl-D-glucosamine 6-phosphate <=> D-Glucosamine 6-phosphate. N-Acetyl-D-glucosamine 6-phosphate + H2O <=> D-Glucosamine 6-phosphate + Acetate (R02059, EC 3.5.1.25). Catalysed by N-acetylglucosamine-6-phosphate deacetylase: MYA_2586.
* 1-Aminocyclopropane-1-carboxylate <=> 2-Oxobutanoate. 1-Aminocyclopropane-1-carboxylate + H2O <=> 2-Oxobutanoate + Ammonia (R00997, EC 3.5.99.7). Catalysed by 1-aminocyclopropane-1-carboxylate deaminase: MYA_3594.
* Globotriaosylceramide <=> Globoside. H2O + Globoside <=> N-Acetyl-D-galactosamine + Globotriaosylceramide (R05963, EC 3.2.1.52). Catalysed by hexosaminidase: MYA_2582.
* GM3 <=> GM2. GM2 + H2O <=> GM3 + N-Acetyl-D-galactosamine (R06004, EC 3.2.1.52). Catalysed by hexosaminidase: MYA_2582.
* Ethanolamine <=> Acetaldehyde. Ethanolamine <=> Acetaldehyde + Ammonia (R00749, EC 4.3.1.7). Catalysed by ethanolamine ammonia-lyase large subunit: MYA_0126; ethanolamine ammonia-lyase small subunit: MYA_0127.
* CDP-diacylglycerol <=> Phosphatidylglycerophosphate. CDP-diacylglycerol + sn-Glycerol 3-phosphate <=> CMP + Phosphatidylglycerophosphate (R01801, EC 2.7.8.5). Catalysed by CDP-diacylglycerol---glycerol-3-phosphate 3-phosphatidyltransferase: MYA_1038.
* Phosphatidylglycerophosphate <=> Phosphatidylglycerol. Phosphatidylglycerophosphate + H2O <=> Phosphatidylglycerol + Orthophosphate (R02029, EC 3.1.3.27). Catalysed by phosphatidylglycerophosphatase A: MYA_0544.
* Cardiolipin <=> Phosphatidylglycerol. 2 Phosphatidylglycerol <=> Cardiolipin + Glycerol (R07390, EC 2.7.8.-). Catalysed by cardiolipin synthase A/B: MYA_1819, MYA_2480.
* Cardiolipin <=> Phosphatidylglycerol. Phosphatidylglycerol + Phosphatidylethanolamine <=> Cardiolipin + Ethanolamine (R11062, EC 2.7.8.-). Catalysed by cardiolipin synthase C: MYA_2508, MYA_4022.
* D-Glucose 6-phosphate <=> D-Glucose. ATP + D-Glucose <=> ADP + D-Glucose 6-phosphate (R00299, EC 2.7.1.2). Catalysed by glucokinase: MYA_0852.
* D-Glucose 6-phosphate <=> D-Fructose 6-phosphate (R00771, EC 5.3.1.9). Catalysed by glucose-6-phosphate isomerase: MYA_1718.
* D-Ornithine <=> 5-Amino-2-oxopentanoic acid. D-Ornithine + 2-Oxo acid <=> 5-Amino-2-oxopentanoic acid + D-Amino acid (R02459, EC 2.6.1.21). Catalysed by D-alanine transaminase: MYA_2650.
* Lactosylceramide sulfate <=> Gangliotriaosylceramide-II3 sulfate. Gangliotriaosylceramide-II3 sulfate + H2O <=> Lactosylceramide sulfate + N-Acetyl-D-galactosamine (R12963, EC 3.2.1.52). Catalysed by hexosaminidase: MYA_2582.
* Glutathione <=> Cys-Gly. Glutathione + H2O <=> Cys-Gly + L-Glutamate (R00494, EC 3.4.19.13). Catalysed by gamma-glutamyltranspeptidase / glutathione hydrolase: MYA_2436, MYA_2640, MYA_4474, MYA_4733, MYA_4857.
* Cys-Gly <=> Glycine + L-Cysteine. Cys-Gly + H2O <=> L-Cysteine + Glycine (R00899, EC 3.4.11.1, 3.4.11.2). Catalysed by leucyl aminopeptidase: MYA_2237; aminopeptidase N: MYA_0407, MYA_0904.
* Glutathione <=> (5-L-Glutamyl)-L-amino acid. Glutathione + L-Amino acid <=> Cys-Gly + (5-L-Glutamyl)-L-amino acid (R01262, EC 2.3.2.2). Catalysed by gamma-glutamyltranspeptidase / glutathione hydrolase: MYA_2436, MYA_2640, MYA_4474, MYA_4733, MYA_4857.
* Glutathione <=> R-S-Glutathione. RX + Glutathione <=> Halide + R-S-Glutathione (R03522, EC 2.5.1.18). Catalysed by glutathione S-transferase: MYA_0605, MYA_2018, MYA_2789, MYA_3270, MYA_3609, MYA_3619, MYA_3637, MYA_3727, MYA_3787, MYA_4069.
* R-S-Glutathione <=> R-S-Cysteinylglycine. R-S-Glutathione + H2O <=> R-S-Cysteinylglycine + L-Glutamate (R03916, EC 2.3.2.2). Catalysed by gamma-glutamyltranspeptidase / glutathione hydrolase: MYA_2436, MYA_2640, MYA_4474, MYA_4733, MYA_4857.
* R-S-Cysteinylglycine <=> S-Substituted L-cysteine. R-S-Cysteinylglycine + H2O <=> S-Substituted L-cysteine + Glycine (R04951, EC 3.4.11.1, 3.4.11.2). Catalysed by leucyl aminopeptidase: MYA_2237; aminopeptidase N: MYA_0407, MYA_0904.
* Glutathione disulfide <=> Glutathione. 2 Glutathione + NADP+ <=> Glutathione disulfide + NADPH + H+ (R00115, EC 1.8.1.7). Catalysed by glutathione reductase (NADPH): MYA_2760.
* Glutathione <=> 5-Oxoproline + Cys-Gly. Glutathione <=> Cys-Gly + 5-Oxoproline (R11861, EC 4.3.2.7). Catalysed by glutathione-specific gamma-glutamylcyclotransferase: MYA_2449.
* Glutathione disulfide <=> Glutathione. Hydrogen peroxide + 2 Glutathione <=> Glutathione disulfide + 2 H2O (R00274, EC 1.11.1.9). Catalysed by glutathione peroxidase: MYA_1820.
* Glutathione disulfide <=> Glutathione. 2 Glutathione + ROOH <=> Glutathione disulfide + H2O + ROH (R12578, EC 1.11.1.27). Catalysed by glutaredoxin/glutathione-dependent peroxiredoxin: MYA_0477.
* L-Fucono-1,5-lactone <=> L-Fuconate. L-Fucono-1,5-lactone + H2O <=> L-Fuconate (R10689, EC 3.1.1.120). Catalysed by L-fucono-1,5-lactonase: MYA_2997.
* Nitroalkane <=> Nitrite. Ethylnitronate + Oxygen + Reduced FMN <=> Acetaldehyde + Nitrite + FMN + H2O (R00025, EC 1.13.12.16). Catalysed by nitronate monooxygenase: MYA_0201, MYA_1504, MYA_1559, MYA_2721.
* Peptide <=> L-Proline. Peptide + H2O <=> L-Proline + Peptide (R00135, EC 3.4.11.5). Catalysed by proline iminopeptidase: MYA_4554, MYA_5954.
* (R)-Malate <=> Pyruvate. (R)-Malate + NAD+ <=> Pyruvate + CO2 + NADH + H+ (R00215, EC 1.1.1.83). Catalysed by tartrate dehydrogenase/decarboxylase / D-malate dehydrogenase: MYA_3441.
* 4-Hydroxy-2-oxoglutarate <=> Glyoxylate. 4-Hydroxy-2-oxoglutarate <=> Pyruvate + Glyoxylate (R00470, EC 4.1.3.42). Catalysed by 2-dehydro-3-deoxyphosphogluconate aldolase / (4S)-4-hydroxy-2-oxoglutarate aldolase: MYA_0572.
* L-Asparagine <=> L-Aspartate. L-Asparagine + H2O <=> L-Aspartate + Ammonia (R00485, EC 3.5.1.1). Catalysed by L-asparaginase: MYA_1673; L-asparaginase / beta-aspartyl-peptidase: MYA_4504.
* Nitrile <=> Ammonia. Nitrile + 2 H2O <=> Carboxylate + Ammonia (R00540, EC 3.5.5.1). Catalysed by nitrilase: MYA_0610.
* L-Asparagine <=> L-Aspartate. ATP + L-Aspartate + L-Glutamine + H2O <=> AMP + Diphosphate + L-Asparagine + L-Glutamate (R00578, EC 6.3.5.4). Catalysed by asparagine synthase (glutamine-hydrolysing): MYA_4951.
* ITP <=> IMP. ITP + H2O <=> IMP + Diphosphate (R00720, EC 3.6.1.66). Catalysed by XTP/dITP diphosphohydrolase: MYA_0886.
* ITP <=> IDP. ATP + IDP <=> ADP + ITP (R00722, EC 2.7.4.6). Catalysed by nucleoside-diphosphate kinase: MYA_1606.
* Ethanol <=> Acetaldehyde. Ethanol + NADP+ <=> Acetaldehyde + NADPH + H+ (R00746, EC 1.1.1.2). Catalysed by alcohol dehydrogenase (NADP+): MYA_2865.
* Ethanol <=> Acetaldehyde. Ethanol + NAD+ <=> Acetaldehyde + NADH + H+ (R00754, EC 1.1.1.1). Catalysed by alcohol dehydrogenase: MYA_1563; S-(hydroxymethyl)glutathione dehydrogenase / alcohol dehydrogenase: MYA_5857; alcohol dehydrogenase, propanol-preferring: MYA_4222, MYA_5698.
* Mannitol <=> D-Fructose. Mannitol + NAD+ <=> D-Fructose + NADH + H+ (R00868, EC 1.1.1.11). Catalysed by D-arabinitol 4-dehydrogenase: MYA_2347.
* D-Sorbitol <=> D-Fructose. D-Sorbitol + NAD+ <=> D-Fructose + NADH + H+ (R00875, EC 1.1.1.-). Catalysed by galactitol 2-dehydrogenase / sorbitol dehydrogenase: MYA_2359.
* D-Ribose <=> D-Ribose 5-phosphate. ATP + D-Ribose <=> ADP + D-Ribose 5-phosphate (R01051, EC 2.7.1.15). Catalysed by ribokinase: MYA_1295, MYA_1440.
* ADP-ribose <=> D-Ribose 5-phosphate. ADP-ribose + H2O <=> AMP + D-Ribose 5-phosphate (R01054, EC 3.6.1.13, 3.6.1.-). Catalysed by ADP-ribose diphosphatase: MYA_2026.
* Butanal <=> Butanoyl-CoA. Butanal + CoA + NAD+ <=> Butanoyl-CoA + NADH + H+ (R01172, EC 1.2.1.10). Catalysed by acetaldehyde dehydrogenase: MYA_5003.
* O-Acetyl-L-homoserine <=> L-Homocysteine. O-Acetyl-L-homoserine + Hydrogen sulfide <=> L-Homocysteine + Acetate (R01287, EC 2.5.1.49). Catalysed by O-acetylhomoserine (thiol)-lyase: MYA_3800.
* Phenyllactate <=> Phenylpyruvate. Phenyllactate + NAD+ <=> Phenylpyruvate + NADH + H+ (R01370, EC 1.1.1.237). Catalysed by hydroxycarboxylate dehydrogenase B: MYA_5051.
* Phenyllactate <=> Phenylpyruvate. Phenyllactate + NADP+ <=> Phenylpyruvate + NADPH + H+ (R01371, EC 1.1.1.237). Catalysed by hydroxycarboxylate dehydrogenase B: MYA_5051.
* 5-Methylcytosine <=> Thymine. 5-Methylcytosine + H2O <=> Thymine + Ammonia (R01411, EC 3.5.4.1). Catalysed by cytosine/creatinine deaminase: MYA_4343.
* D-Xylose <=> D-Xylonolactone. D-Xylose + NAD+ <=> D-Xylonolactone + NADH + H+ (R01429, EC 1.1.1.175). Catalysed by D-xylose 1-dehydrogenase: MYA_0539.
* D-Xylonate <=> 2-Dehydro-3-deoxy-D-xylonate. D-Xylonate <=> 2-Dehydro-3-deoxy-D-xylonate + H2O (R02429, EC 4.2.1.82). Catalysed by xylonate dehydratase: MYA_5150.
* D-Xylose <=> D-Xylulose (R01432, EC 5.3.1.5). Catalysed by xylose isomerase: MYA_5850.
* Cob(I)alamin <=> Cobamide coenzyme. ATP + Cob(I)alamin <=> Triphosphate + Cobamide coenzyme (R01492, EC 2.5.1.17). Catalysed by cob(I)alamin adenosyltransferase: MYA_0644; cob(I)alamin adenosyltransferase: MYA_1476.
* Deoxycytidine <=> dCMP. dCMP + H2O <=> Deoxycytidine + Orthophosphate (R01664, EC 3.1.3.5). Catalysed by 5'/3'-nucleotidase: MYA_1614.
* Pyridoxal <=> Pyridoxine. Pyridoxine + NADP+ <=> Pyridoxal + NADPH + H+ (R01708, EC 1.1.1.65). Catalysed by pyridoxine 4-dehydrogenase: MYA_5839.
* Pyridoxal <=> Pyridoxamine. Pyridoxamine + H2O + Oxygen <=> Pyridoxal + Ammonia + Hydrogen peroxide (R01710, EC 1.4.3.5). Catalysed by pyridoxamine 5'-phosphate oxidase: MYA_2334, MYA_3702.
* Pyridoxal <=> Pyridoxine. Pyridoxine + Oxygen <=> Pyridoxal + Hydrogen peroxide (R01711, EC 1.4.3.5). Catalysed by pyridoxamine 5'-phosphate oxidase: MYA_2334, MYA_3702.
* (R)-S-Lactoylglutathione <=> (R)-Lactate. (R)-S-Lactoylglutathione + H2O <=> Glutathione + (R)-Lactate (R01736, EC 3.1.2.6). Catalysed by hydroxyacylglutathione hydrolase: MYA_0210, MYA_1164.
* 2-Keto-D-gluconic acid <=> D-Gluconic acid. D-Gluconic acid + NADP+ <=> 2-Keto-D-gluconic acid + NADPH + H+ (R01739, EC 1.1.1.215). Catalysed by glyoxylate/hydroxypyruvate/2-ketogluconate reductase: MYA_0996, MYA_1538.
* 2-Keto-D-gluconic acid <=> D-Gluconic acid. D-Gluconic acid + FAD <=> 2-Keto-D-gluconic acid + FADH2 (R01741, EC 1.1.99.3). Catalysed by gluconate 2-dehydrogenase alpha chain: MYA_4428; gluconate 2-dehydrogenase gamma chain: MYA_4429.
* O-Acetyl-L-homoserine <=> L-Homoserine. Acetyl-CoA + L-Homoserine <=> CoA + O-Acetyl-L-homoserine (R01776, EC 2.3.1.31). Catalysed by homoserine O-acetyltransferase/O-succinyltransferase: MYA_2860.
* Quinate <=> 3-Dehydroquinate. Quinate + NAD+ <=> 3-Dehydroquinate + NADH + H+ (R01872, EC 1.1.1.24). Catalysed by quinate/shikimate dehydrogenase (NAD+): MYA_3179.
* D-Glucosamine <=> D-Glucosamine 6-phosphate. ATP + D-Glucosamine <=> ADP + D-Glucosamine 6-phosphate (R01961, EC 2.7.1.8). Catalysed by glucosamine kinase: MYA_0168.
* O-Acetyl-L-homoserine <=> L-Homocysteine. O-Acetyl-L-homoserine + Thiosulfate + Thioredoxin + H+ <=> L-Homocysteine + Sulfite + Thioredoxin disulfide + Acetate (R02026). Catalysed by O-acetylhomoserine (thiol)-lyase: MYA_3800.
* Imidazole-4-acetaldehyde <=> Imidazole-4-acetate. Imidazole-4-acetaldehyde + NAD+ + H2O <=> Imidazole-4-acetate + NADH + H+ (R04065, EC 1.2.1.3). Catalysed by aldehyde dehydrogenase (NAD+): MYA_1560, MYA_2191, MYA_5807, MYA_5986.
* Nicotinamide-beta-riboside <=> Nicotinamide D-ribonucleotide. Nicotinamide D-ribonucleotide + H2O <=> Nicotinamide-beta-riboside + Orthophosphate (R02323, EC 3.1.3.5). Catalysed by 5'/3'-nucleotidase: MYA_1614.
* Nicotinamide D-ribonucleotide <=> NAD+. ATP + Nicotinamide D-ribonucleotide <=> Diphosphate + NAD+ (R00137, EC 2.7.7.1, 2.7.7.18). Catalysed by nicotinate-nucleotide adenylyltransferase: MYA_2091; bifunctional NMN adenylyltransferase/nudix hydrolase: MYA_4991.
* Nicotinamide D-ribonucleotide <=> Nicotinamide. Nicotinamide D-ribonucleotide + Diphosphate <=> Nicotinamide + 5-Phospho-alpha-D-ribose 1-diphosphate (R01271, EC 2.4.2.12). Catalysed by nicotinamide phosphoribosyltransferase: MYA_4990.
* Nicotinamide D-ribonucleotide <=> Nicotinate D-ribonucleotide. Nicotinamide D-ribonucleotide + H2O <=> Nicotinate D-ribonucleotide + Ammonia (R02322, EC 3.5.1.42). Catalysed by nicotinamide-nucleotide amidase: MYA_0543.
* 2,4-Diketo-3-deoxy-L-fuconate <=> (S)-Lactate. 2,4-Diketo-3-deoxy-L-fuconate + H2O <=> (S)-Lactate + Pyruvate (R10691, EC 3.7.1.26). Catalysed by 2,4-didehydro-3-deoxy-L-rhamnonate hydrolase: MYA_3003.
* Deoxyuridine <=> dUMP. dUMP + H2O <=> Deoxyuridine + Orthophosphate (R02102, EC 3.1.3.5). Catalysed by 5'/3'-nucleotidase: MYA_1614.
* (R)-Lactaldehyde <=> Methylglyoxal. (R)-Lactaldehyde + NAD+ <=> Methylglyoxal + NADH + H+ (R02527, EC 1.1.1.79). Catalysed by glyoxylate/hydroxypyruvate reductase: MYA_2714, MYA_5826.
* (R)-S-Lactoylglutathione <=> Methylglyoxal. (R)-S-Lactoylglutathione <=> Glutathione + Methylglyoxal (R02530, EC 4.4.1.5). Catalysed by lactoylglutathione lyase: MYA_2458, MYA_4468.
* beta-D-Fructose 6-phosphate <=> alpha-D-Glucose 6-phosphate. alpha-D-Glucose 6-phosphate <=> beta-D-Fructose 6-phosphate (R02740, EC 5.3.1.9). Catalysed by glucose-6-phosphate isomerase: MYA_1718.
* 2-Deoxy-D-ribose 5-phosphate <=> Deoxyribose. 2-Deoxy-D-ribose 5-phosphate + ADP <=> Deoxyribose + ATP (R02750, EC 2.7.1.15). Catalysed by ribokinase: MYA_1295, MYA_1440.
* 3-Oxoacyl-[acyl-carrier protein] <=> (3R)-3-Hydroxyacyl-[acyl-carrier protein]. (3R)-3-Hydroxyacyl-[acyl-carrier protein] + NADP+ <=> 3-Oxoacyl-[acyl-carrier protein] + NADPH + H+ (R02767, EC 1.1.1.100). Catalysed by 3-oxoacyl-[acyl-carrier protein] reductase: MYA_1016, MYA_1253, MYA_2085, MYA_2192, MYA_2249, MYA_2517, MYA_5463, MYA_5711.
* (3R)-3-Hydroxyacyl-[acyl-carrier protein] <=> trans-2,3-Dehydroacyl-[acyl-carrier protein]. (3R)-3-Hydroxyacyl-[acyl-carrier protein] <=> trans-2,3-Dehydroacyl-[acyl-carrier protein] + H2O (R10208, EC 4.2.1.59). Catalysed by 3-hydroxyacyl-[acyl-carrier-protein] dehydratase: MYA_1791.
* UDP-N-acetylmuramoyl-L-alanine <=> UDP-N-acetylmuramoyl-L-alanyl-D-glutamate. ATP + UDP-N-acetylmuramoyl-L-alanine + D-Glutamate <=> ADP + Orthophosphate + UDP-N-acetylmuramoyl-L-alanyl-D-glutamate (R02783, EC 6.3.2.9). Catalysed by UDP-N-acetylmuramoylalanine--D-glutamate ligase: MYA_0469.
